Pathway: Fatty acid metabolism - Thauera chlorobenzoica
KEGG pathway tcl01212
Organism: Thauera chlorobenzoica (Prokaryotes > Bacteria > Betaproteobacteria > Thauera)
The steps and any description are KEGG's general ones. This genome's genes are matched to them by orthology.
Class: Pathway map

[Fatty acid biosynthesis, elongation (module M00083, complete in this genome)]
(1) Acetyl-[acyl-carrier protein] + Malonyl-[acyl-carrier protein] => Acetoacetyl-[acp]. Acetyl-[acyl-carrier protein] + Malonyl-[acyl-carrier protein] <=> Acetoacetyl-[acp] + CO2 + Acyl-carrier protein (R04355, EC 2.3.1.179, 2.3.1.41). Catalysed by 3-oxoacyl-[acyl-carrier-protein] synthase I: Tchl_0735; 3-oxoacyl-[acyl-carrier-protein] synthase II: Tchl_0745, Tchl_2392.
(2) Acetoacetyl-[acp] => (3R)-3-Hydroxybutanoyl-[acyl-carrier protein]. (3R)-3-Hydroxybutanoyl-[acyl-carrier protein] + NADP+ <=> Acetoacetyl-[acp] + NADPH + H+ (R04533, EC 1.1.1.100). Catalysed by 3-oxoacyl-[acyl-carrier protein] reductase: Tchl_0732, Tchl_2154, Tchl_2390.
(3) (3R)-3-Hydroxybutanoyl-[acyl-carrier protein] => But-2-enoyl-[acyl-carrier protein]. (3R)-3-Hydroxybutanoyl-[acyl-carrier protein] <=> But-2-enoyl-[acyl-carrier protein] + H2O (R04428, EC 4.2.1.59). Catalysed by 3-hydroxyacyl-[acyl-carrier-protein] dehydratase: Tchl_0741, Tchl_2761.
(4) But-2-enoyl-[acyl-carrier protein] => Butyryl-[acp]. Butyryl-[acp] + NAD+ <=> But-2-enoyl-[acyl-carrier protein] + NADH + H+ (R04429, EC 1.3.1.9). Catalysed by enoyl-[acyl-carrier protein] reductase I: Tchl_0768, Tchl_2550. Alternatively: Butyryl-[acp] + NADP+ <=> But-2-enoyl-[acyl-carrier protein] + NADPH + H+ (R04430, EC 1.3.1.10). Catalysed by enoyl-[acyl-carrier protein] reductase I: Tchl_0768, Tchl_2550.
(5) Butyryl-[acp] + Malonyl-[acyl-carrier protein] => 3-Oxohexanoyl-[acp]. Butyryl-[acp] + Malonyl-[acyl-carrier protein] <=> 3-Oxohexanoyl-[acp] + CO2 + Acyl-carrier protein (R04952, EC 2.3.1.179, 2.3.1.41). Catalysed by 3-oxoacyl-[acyl-carrier-protein] synthase I: Tchl_0735; 3-oxoacyl-[acyl-carrier-protein] synthase II: Tchl_0745, Tchl_2392.
(6) 3-Oxohexanoyl-[acp] => (3R)-3-Hydroxyhexanoyl-[acyl-carrier protein]. (3R)-3-Hydroxyhexanoyl-[acyl-carrier protein] + NADP+ <=> 3-Oxohexanoyl-[acp] + NADPH + H+ (R04953, EC 1.1.1.100). Catalysed by 3-oxoacyl-[acyl-carrier protein] reductase: Tchl_0732, Tchl_2154, Tchl_2390.
(7) (3R)-3-Hydroxyhexanoyl-[acyl-carrier protein] => trans-Hex-2-enoyl-[acp]. (3R)-3-Hydroxyhexanoyl-[acyl-carrier protein] <=> trans-Hex-2-enoyl-[acp] + H2O (R04954, EC 4.2.1.59). Catalysed by 3-hydroxyacyl-[acyl-carrier-protein] dehydratase: Tchl_0741, Tchl_2761.
(8) trans-Hex-2-enoyl-[acp] => Hexanoyl-[acp]. Hexanoyl-[acp] + NAD+ <=> trans-Hex-2-enoyl-[acp] + NADH + H+ (R04955, EC 1.3.1.9). Catalysed by enoyl-[acyl-carrier protein] reductase I: Tchl_0768, Tchl_2550. Alternatively: Hexanoyl-[acp] + NADP+ <=> trans-Hex-2-enoyl-[acp] + NADPH + H+ (R04956, EC 1.3.1.10). Catalysed by enoyl-[acyl-carrier protein] reductase I: Tchl_0768, Tchl_2550.
(9) Hexanoyl-[acp] + Malonyl-[acyl-carrier protein] => 3-Oxooctanoyl-[acp]. Hexanoyl-[acp] + Malonyl-[acyl-carrier protein] <=> 3-Oxooctanoyl-[acp] + CO2 + Acyl-carrier protein (R04957, EC 2.3.1.179, 2.3.1.41). Catalysed by 3-oxoacyl-[acyl-carrier-protein] synthase I: Tchl_0735; 3-oxoacyl-[acyl-carrier-protein] synthase II: Tchl_0745, Tchl_2392.
(10) 3-Oxooctanoyl-[acp] => (3R)-3-Hydroxyoctanoyl-[acyl-carrier protein]. (3R)-3-Hydroxyoctanoyl-[acyl-carrier protein] + NADP+ <=> 3-Oxooctanoyl-[acp] + NADPH + H+ (R04536, EC 1.1.1.100). Catalysed by 3-oxoacyl-[acyl-carrier protein] reductase: Tchl_0732, Tchl_2154, Tchl_2390.
(11) (3R)-3-Hydroxyoctanoyl-[acyl-carrier protein] => trans-Oct-2-enoyl-[acp]. (3R)-3-Hydroxyoctanoyl-[acyl-carrier protein] <=> trans-Oct-2-enoyl-[acp] + H2O (R04537, EC 4.2.1.59). Catalysed by 3-hydroxyacyl-[acyl-carrier-protein] dehydratase: Tchl_0741, Tchl_2761.
(12) trans-Oct-2-enoyl-[acp] => Octanoyl-[acp]. Octanoyl-[acp] + NAD+ <=> trans-Oct-2-enoyl-[acp] + NADH + H+ (R04958, EC 1.3.1.9). Catalysed by enoyl-[acyl-carrier protein] reductase I: Tchl_0768, Tchl_2550. Alternatively: Octanoyl-[acp] + NADP+ <=> trans-Oct-2-enoyl-[acp] + NADPH + H+ (R04959, EC 1.3.1.10). Catalysed by enoyl-[acyl-carrier protein] reductase I: Tchl_0768, Tchl_2550.
(13) Octanoyl-[acp] + Malonyl-[acyl-carrier protein] => 3-Oxodecanoyl-[acp]. Octanoyl-[acp] + Malonyl-[acyl-carrier protein] <=> 3-Oxodecanoyl-[acp] + CO2 + Acyl-carrier protein (R04960, EC 2.3.1.179, 2.3.1.41). Catalysed by 3-oxoacyl-[acyl-carrier-protein] synthase I: Tchl_0735; 3-oxoacyl-[acyl-carrier-protein] synthase II: Tchl_0745, Tchl_2392.
(14) 3-Oxodecanoyl-[acp] => (3R)-3-Hydroxydecanoyl-[acyl-carrier protein]. (3R)-3-Hydroxydecanoyl-[acyl-carrier protein] + NADP+ <=> 3-Oxodecanoyl-[acp] + NADPH (R04534, EC 1.1.1.100). Catalysed by 3-oxoacyl-[acyl-carrier protein] reductase: Tchl_0732, Tchl_2154, Tchl_2390.
(15) (3R)-3-Hydroxydecanoyl-[acyl-carrier protein] => trans-Dec-2-enoyl-[acp]. (3R)-3-Hydroxydecanoyl-[acyl-carrier protein] <=> trans-Dec-2-enoyl-[acp] + H2O (R04535, EC 4.2.1.59). Catalysed by 3-hydroxyacyl-[acyl-carrier-protein] dehydratase: Tchl_0741, Tchl_2761.
(16) trans-Dec-2-enoyl-[acp] => Decanoyl-[acp]. Decanoyl-[acp] + NAD+ <=> trans-Dec-2-enoyl-[acp] + NADH + H+ (R04961, EC 1.3.1.9). Catalysed by enoyl-[acyl-carrier protein] reductase I: Tchl_0768, Tchl_2550. Alternatively: Decanoyl-[acp] + NADP+ <=> trans-Dec-2-enoyl-[acp] + NADPH + H+ (R04962, EC 1.3.1.10). Catalysed by enoyl-[acyl-carrier protein] reductase I: Tchl_0768, Tchl_2550.
(17) Decanoyl-[acp] + Malonyl-[acyl-carrier protein] => 3-Oxododecanoyl-[acp]. Decanoyl-[acp] + Malonyl-[acyl-carrier protein] <=> 3-Oxododecanoyl-[acp] + CO2 + Acyl-carrier protein (R04963, EC 2.3.1.179, 2.3.1.41). Catalysed by 3-oxoacyl-[acyl-carrier-protein] synthase I: Tchl_0735; 3-oxoacyl-[acyl-carrier-protein] synthase II: Tchl_0745, Tchl_2392.
(18) 3-Oxododecanoyl-[acp] => (3R)-3-Hydroxydodecanoyl-[acyl-carrier protein]. (3R)-3-Hydroxydodecanoyl-[acyl-carrier protein] + NADP+ <=> 3-Oxododecanoyl-[acp] + NADPH + H+ (R04964, EC 1.1.1.100). Catalysed by 3-oxoacyl-[acyl-carrier protein] reductase: Tchl_0732, Tchl_2154, Tchl_2390.
(19) (3R)-3-Hydroxydodecanoyl-[acyl-carrier protein] => trans-Dodec-2-enoyl-[acp]. (3R)-3-Hydroxydodecanoyl-[acyl-carrier protein] <=> trans-Dodec-2-enoyl-[acp] + H2O (R04965, EC 4.2.1.59). Catalysed by 3-hydroxyacyl-[acyl-carrier-protein] dehydratase: Tchl_0741, Tchl_2761.
(20) trans-Dodec-2-enoyl-[acp] => Dodecanoyl-[acyl-carrier protein]. Dodecanoyl-[acyl-carrier protein] + NAD+ <=> trans-Dodec-2-enoyl-[acp] + NADH + H+ (R04724, EC 1.3.1.9). Catalysed by enoyl-[acyl-carrier protein] reductase I: Tchl_0768, Tchl_2550. Alternatively: Dodecanoyl-[acyl-carrier protein] + NADP+ <=> trans-Dodec-2-enoyl-[acp] + NADPH + H+ (R04725, EC 1.3.1.10). Catalysed by enoyl-[acyl-carrier protein] reductase I: Tchl_0768, Tchl_2550.
(21) Dodecanoyl-[acyl-carrier protein] + Malonyl-[acyl-carrier protein] => 3-Oxotetradecanoyl-[acp]. Dodecanoyl-[acyl-carrier protein] + Malonyl-[acyl-carrier protein] <=> 3-Oxotetradecanoyl-[acp] + CO2 + Acyl-carrier protein (R04726, EC 2.3.1.179, 2.3.1.41). Catalysed by 3-oxoacyl-[acyl-carrier-protein] synthase I: Tchl_0735; 3-oxoacyl-[acyl-carrier-protein] synthase II: Tchl_0745, Tchl_2392.
(22) 3-Oxotetradecanoyl-[acp] => (3R)-3-Hydroxytetradecanoyl-[acyl-carrier protein]. (3R)-3-Hydroxytetradecanoyl-[acyl-carrier protein] + NADP+ <=> 3-Oxotetradecanoyl-[acp] + NADPH + H+ (R04566, EC 1.1.1.100). Catalysed by 3-oxoacyl-[acyl-carrier protein] reductase: Tchl_0732, Tchl_2154, Tchl_2390.
(23) (3R)-3-Hydroxytetradecanoyl-[acyl-carrier protein] => trans-Tetradec-2-enoyl-[acp]. (3R)-3-Hydroxytetradecanoyl-[acyl-carrier protein] <=> trans-Tetradec-2-enoyl-[acp] + H2O (R04568, EC 4.2.1.59). Catalysed by 3-hydroxyacyl-[acyl-carrier-protein] dehydratase: Tchl_0741, Tchl_2761.
(24) trans-Tetradec-2-enoyl-[acp] => Tetradecanoyl-[acp]. Tetradecanoyl-[acp] + NAD+ <=> trans-Tetradec-2-enoyl-[acp] + NADH + H+ (R04966, EC 1.3.1.9). Catalysed by enoyl-[acyl-carrier protein] reductase I: Tchl_0768, Tchl_2550. Alternatively: Tetradecanoyl-[acp] + NADP+ <=> trans-Tetradec-2-enoyl-[acp] + NADPH + H+ (R04967, EC 1.3.1.10). Catalysed by enoyl-[acyl-carrier protein] reductase I: Tchl_0768, Tchl_2550.
(25) Tetradecanoyl-[acp] + Malonyl-[acyl-carrier protein] => 3-Oxohexadecanoyl-[acp]. Tetradecanoyl-[acp] + Malonyl-[acyl-carrier protein] <=> 3-Oxohexadecanoyl-[acp] + CO2 + Acyl-carrier protein (R04968, EC 2.3.1.179, 2.3.1.41). Catalysed by 3-oxoacyl-[acyl-carrier-protein] synthase I: Tchl_0735; 3-oxoacyl-[acyl-carrier-protein] synthase II: Tchl_0745, Tchl_2392.
(26) 3-Oxohexadecanoyl-[acp] => (3R)-3-Hydroxypalmitoyl-[acyl-carrier protein]. (3R)-3-Hydroxypalmitoyl-[acyl-carrier protein] + NADP+ <=> 3-Oxohexadecanoyl-[acp] + NADPH + H+ (R04543, EC 1.1.1.100). Catalysed by 3-oxoacyl-[acyl-carrier protein] reductase: Tchl_0732, Tchl_2154, Tchl_2390.
(27) (3R)-3-Hydroxypalmitoyl-[acyl-carrier protein] => trans-Hexadec-2-enoyl-[acp]. (3R)-3-Hydroxypalmitoyl-[acyl-carrier protein] <=> trans-Hexadec-2-enoyl-[acp] + H2O (R04544, EC 4.2.1.59). Catalysed by 3-hydroxyacyl-[acyl-carrier-protein] dehydratase: Tchl_0741, Tchl_2761.
(28) trans-Hexadec-2-enoyl-[acp] => Hexadecanoyl-[acp]. Hexadecanoyl-[acp] + NAD+ <=> trans-Hexadec-2-enoyl-[acp] + NADH + H+ (R04969, EC 1.3.1.9). Catalysed by enoyl-[acyl-carrier protein] reductase I: Tchl_0768, Tchl_2550. Alternatively: Hexadecanoyl-[acp] + NADP+ <=> trans-Hexadec-2-enoyl-[acp] + NADPH + H+ (R04970, EC 1.3.1.10). Catalysed by enoyl-[acyl-carrier protein] reductase I: Tchl_0768, Tchl_2550.

[beta-Oxidation (module M00087, complete in this genome)]
(1) Palmitoyl-CoA => trans-Hexadec-2-enoyl-CoA. Palmitoyl-CoA + FAD <=> trans-Hexadec-2-enoyl-CoA + FADH2 (R01279, EC 1.3.8.7, 1.3.99.-). Catalysed by acyl-CoA dehydrogenase: Tchl_1562, Tchl_2971, Tchl_3408; acyl-CoA dehydrogenase: Tchl_0708.
(2) trans-Hexadec-2-enoyl-CoA <=> (S)-3-Hydroxyhexadecanoyl-CoA. (S)-3-Hydroxyhexadecanoyl-CoA <=> trans-Hexadec-2-enoyl-CoA + H2O (R04738, EC 4.2.1.17). Catalysed by enoyl-CoA hydratase: Tchl_0609, Tchl_2973.
(3) (S)-3-Hydroxyhexadecanoyl-CoA <=> 3-Oxopalmitoyl-CoA. (S)-3-Hydroxyhexadecanoyl-CoA + NAD+ <=> 3-Oxopalmitoyl-CoA + NADH + H+ (R04737, EC 1.1.1.35). Catalysed by 3-hydroxyacyl-CoA dehydrogenase: Tchl_0710.
(4) 3-Oxopalmitoyl-CoA <=> Tetradecanoyl-CoA + Acetyl-CoA. Tetradecanoyl-CoA + Acetyl-CoA <=> CoA + 3-Oxopalmitoyl-CoA (R03991, EC 2.3.1.16). Catalysed by acetyl-CoA acyltransferase: Tchl_0711, Tchl_1911.
(5) Tetradecanoyl-CoA => trans-Tetradec-2-enoyl-CoA. Tetradecanoyl-CoA + FAD <=> trans-Tetradec-2-enoyl-CoA + FADH2 (R03990, EC 1.3.8.7, 1.3.99.-). Catalysed by acyl-CoA dehydrogenase: Tchl_1562, Tchl_2971, Tchl_3408; acyl-CoA dehydrogenase: Tchl_0708.
(6) trans-Tetradec-2-enoyl-CoA <=> (S)-3-Hydroxytetradecanoyl-CoA. (S)-3-Hydroxytetradecanoyl-CoA <=> trans-Tetradec-2-enoyl-CoA + H2O (R04740, EC 4.2.1.17). Catalysed by enoyl-CoA hydratase: Tchl_0609, Tchl_2973.
(7) (S)-3-Hydroxytetradecanoyl-CoA <=> 3-Oxotetradecanoyl-CoA. (S)-3-Hydroxytetradecanoyl-CoA + NAD+ <=> 3-Oxotetradecanoyl-CoA + NADH (R04739, EC 1.1.1.35). Catalysed by 3-hydroxyacyl-CoA dehydrogenase: Tchl_0710.
(8) 3-Oxotetradecanoyl-CoA <=> Lauroyl-CoA + Acetyl-CoA. Lauroyl-CoA + Acetyl-CoA <=> CoA + 3-Oxotetradecanoyl-CoA (R03858, EC 2.3.1.16). Catalysed by acetyl-CoA acyltransferase: Tchl_0711, Tchl_1911.
(9) Lauroyl-CoA => 2-trans-Dodecenoyl-CoA. Lauroyl-CoA + FAD <=> 2-trans-Dodecenoyl-CoA + FADH2 (R03857, EC 1.3.8.7, 1.3.99.-). Catalysed by acyl-CoA dehydrogenase: Tchl_1562, Tchl_2971, Tchl_3408; acyl-CoA dehydrogenase: Tchl_0708.
(10) 2-trans-Dodecenoyl-CoA <=> (S)-3-Hydroxydodecanoyl-CoA. (S)-3-Hydroxydodecanoyl-CoA <=> 2-trans-Dodecenoyl-CoA + H2O (R04170, EC 4.2.1.17). Catalysed by enoyl-CoA hydratase: Tchl_0609, Tchl_2973.
(11) (S)-3-Hydroxydodecanoyl-CoA <=> 3-Oxododecanoyl-CoA. (S)-3-Hydroxydodecanoyl-CoA + NAD+ <=> 3-Oxododecanoyl-CoA + NADH + H+ (R04741, EC 1.1.1.35). Catalysed by 3-hydroxyacyl-CoA dehydrogenase: Tchl_0710.
(12) 3-Oxododecanoyl-CoA <=> Decanoyl-CoA + Acetyl-CoA. Decanoyl-CoA + Acetyl-CoA <=> CoA + 3-Oxododecanoyl-CoA (R04742, EC 2.3.1.16). Catalysed by acetyl-CoA acyltransferase: Tchl_0711, Tchl_1911.
(13) Decanoyl-CoA => trans-Dec-2-enoyl-CoA. Decanoyl-CoA + FAD <=> trans-Dec-2-enoyl-CoA + FADH2 (R04754, EC 1.3.8.7, 1.3.99.-). Catalysed by acyl-CoA dehydrogenase: Tchl_1562, Tchl_2971, Tchl_3408; acyl-CoA dehydrogenase: Tchl_0708.
(14) trans-Dec-2-enoyl-CoA <=> (S)-Hydroxydecanoyl-CoA. (S)-Hydroxydecanoyl-CoA <=> trans-Dec-2-enoyl-CoA + H2O (R04744, EC 4.2.1.17). Catalysed by enoyl-CoA hydratase: Tchl_0609, Tchl_2973.
(15) (S)-Hydroxydecanoyl-CoA <=> 3-Oxodecanoyl-CoA. (S)-Hydroxydecanoyl-CoA + NAD+ <=> 3-Oxodecanoyl-CoA + NADH + H+ (R04743, EC 1.1.1.35). Catalysed by 3-hydroxyacyl-CoA dehydrogenase: Tchl_0710.
(16) 3-Oxodecanoyl-CoA <=> Octanoyl-CoA + Acetyl-CoA. Octanoyl-CoA + Acetyl-CoA <=> CoA + 3-Oxodecanoyl-CoA (R03778, EC 2.3.1.16). Catalysed by acetyl-CoA acyltransferase: Tchl_0711, Tchl_1911.
(17) Octanoyl-CoA => trans-Oct-2-enoyl-CoA. Octanoyl-CoA + FAD <=> trans-Oct-2-enoyl-CoA + FADH2 (R03777, EC 1.3.8.7, 1.3.99.-). Catalysed by acyl-CoA dehydrogenase: Tchl_1562, Tchl_2971, Tchl_3408; acyl-CoA dehydrogenase: Tchl_0708.
(18) trans-Oct-2-enoyl-CoA <=> (S)-3-Hydroxyoctanoyl-CoA. (S)-3-Hydroxyoctanoyl-CoA <=> trans-Oct-2-enoyl-CoA + H2O (R04746, EC 4.2.1.17). Catalysed by enoyl-CoA hydratase: Tchl_0609, Tchl_2973.
(19) (S)-3-Hydroxyoctanoyl-CoA <=> 3-Oxooctanoyl-CoA. (S)-3-Hydroxyoctanoyl-CoA + NAD+ <=> 3-Oxooctanoyl-CoA + NADH + H+ (R04745, EC 1.1.1.35). Catalysed by 3-hydroxyacyl-CoA dehydrogenase: Tchl_0710.
(20) 3-Oxooctanoyl-CoA <=> Hexanoyl-CoA + Acetyl-CoA. Hexanoyl-CoA + Acetyl-CoA <=> CoA + 3-Oxooctanoyl-CoA (R04747, EC 2.3.1.16). Catalysed by acetyl-CoA acyltransferase: Tchl_0711, Tchl_1911.
(21) Hexanoyl-CoA => trans-Hex-2-enoyl-CoA. Hexanoyl-CoA + FAD <=> trans-Hex-2-enoyl-CoA + FADH2 (R04751, EC 1.3.8.7, 1.3.99.-). Catalysed by acyl-CoA dehydrogenase: Tchl_1562, Tchl_2971, Tchl_3408; acyl-CoA dehydrogenase: Tchl_0708.
(22) trans-Hex-2-enoyl-CoA <=> (S)-Hydroxyhexanoyl-CoA. (S)-Hydroxyhexanoyl-CoA <=> trans-Hex-2-enoyl-CoA + H2O (R04749, EC 4.2.1.17). Catalysed by enoyl-CoA hydratase: Tchl_0609, Tchl_2973.
(23) (S)-Hydroxyhexanoyl-CoA <=> 3-Oxohexanoyl-CoA. (S)-Hydroxyhexanoyl-CoA + NAD+ <=> 3-Oxohexanoyl-CoA + NADH + H+ (R04748, EC 1.1.1.35). Catalysed by 3-hydroxyacyl-CoA dehydrogenase: Tchl_0710.
(24) 3-Oxohexanoyl-CoA <=> Butanoyl-CoA + Acetyl-CoA. Acetyl-CoA + Butanoyl-CoA <=> CoA + 3-Oxohexanoyl-CoA (R01177, EC 2.3.1.16, 2.3.1.9). Catalysed by acetyl-CoA C-acetyltransferase: Tchl_1083, Tchl_1880, Tchl_2534, Tchl_3421; acetyl-CoA acyltransferase: Tchl_0711, Tchl_1911.
(25) Butanoyl-CoA <=> Crotonoyl-CoA. Butanoyl-CoA + FAD <=> FADH2 + Crotonoyl-CoA (R01175, EC 1.3.8.7, 1.3.99.-). Catalysed by acyl-CoA dehydrogenase: Tchl_1562, Tchl_2971, Tchl_3408; acyl-CoA dehydrogenase: Tchl_0708.
(26) Crotonoyl-CoA <=> (S)-3-Hydroxybutanoyl-CoA. (S)-3-Hydroxybutanoyl-CoA <=> Crotonoyl-CoA + H2O (R03026, EC 4.2.1.17). Catalysed by enoyl-CoA hydratase: Tchl_0609, Tchl_2973.
(27) (S)-3-Hydroxybutanoyl-CoA <=> Acetoacetyl-CoA. (S)-3-Hydroxybutanoyl-CoA + NAD+ <=> Acetoacetyl-CoA + NADH + H+ (R01975, EC 1.1.1.35). Catalysed by 3-hydroxyacyl-CoA dehydrogenase: Tchl_0710.
(28) Acetoacetyl-CoA <=> Acetyl-CoA. 2 Acetyl-CoA <=> CoA + Acetoacetyl-CoA (R00238, EC 2.3.1.16, 2.3.1.9). Catalysed by acetyl-CoA C-acetyltransferase: Tchl_1083, Tchl_1880, Tchl_2534, Tchl_3421; acetyl-CoA acyltransferase: Tchl_0711, Tchl_1911.

[Fatty acid biosynthesis, initiation (module M00082, complete in this genome)]
(1) Acetyl-CoA => Malonyl-CoA. ATP + Acetyl-CoA + HCO3- <=> ADP + Orthophosphate + Malonyl-CoA (R00742, EC 6.4.1.2). Catalysed by acetyl-CoA carboxylase, biotin carboxylase subunit: Tchl_0848, Tchl_1583; acetyl-CoA carboxylase carboxyl transferase subunit alpha: Tchl_0942; acetyl-CoA carboxylase carboxyl transferase subunit beta: Tchl_3354; acetyl-CoA carboxylase biotin carboxyl carrier protein: Tchl_0849, Tchl_1584.
(2) Malonyl-CoA => Malonyl-[acyl-carrier protein]. Malonyl-CoA + Acyl-carrier protein <=> CoA + Malonyl-[acyl-carrier protein] (R01626, EC 2.3.1.39). Catalysed by [acyl-carrier-protein] S-malonyltransferase: Tchl_2389.
(3) From the substrate of step 1: Acetyl-CoA => Acetyl-[acyl-carrier protein]. Reaction R01624. No gene is listed for this step.
(4) Acetyl-[acyl-carrier protein] + Malonyl-[acyl-carrier protein] => Acetoacetyl-[acp]. Reaction R04355 (Tchl_0735, Tchl_0745, Tchl_2392), as in step 1 of module M00083.
- Alternative to steps 3-4: Acetyl-CoA + Malonyl-[acyl-carrier protein] => Acetoacetyl-[acp]. Acetyl-CoA + Malonyl-[acyl-carrier protein] <=> Acetoacetyl-[acp] + CoA + CO2 (R10707, EC 2.3.1.180). Catalysed by 3-oxoacyl-[acyl-carrier-protein] synthase III: Tchl_2388.

[Further reactions]
- Hexadecanoic acid => Palmitoyl-CoA. ATP + Hexadecanoic acid + CoA <=> AMP + Palmitoyl-CoA + Diphosphate (R01280, EC 6.2.1.3). Catalysed by long-chain-fatty-acid---CoA ligase: Tchl_1121, Tchl_3371.
- Hexadecanoyl-[acp] => 3-Oxostearoyl-[acp]. Hexadecanoyl-[acp] + Malonyl-[acyl-carrier protein] <=> 3-Oxostearoyl-[acp] + Acyl-carrier protein + CO2 (R07762, EC 2.3.1.179, 2.3.1.41). Catalysed by 3-oxoacyl-[acyl-carrier-protein] synthase I: Tchl_0735; 3-oxoacyl-[acyl-carrier-protein] synthase II: Tchl_0745, Tchl_2392.
- 3-Oxostearoyl-[acp] => (3R)-3-Hydroxyoctadecanoyl-[acyl-carrier protein]. 3-Oxostearoyl-[acp] + NADPH + H+ <=> (3R)-3-Hydroxyoctadecanoyl-[acyl-carrier protein] + NADP+ (R07763, EC 1.1.1.100). Catalysed by 3-oxoacyl-[acyl-carrier protein] reductase: Tchl_0732, Tchl_2154, Tchl_2390.
- (3R)-3-Hydroxyoctadecanoyl-[acyl-carrier protein] => (2E)-Octadecenoyl-[acp]. (3R)-3-Hydroxyoctadecanoyl-[acyl-carrier protein] <=> (2E)-Octadecenoyl-[acp] + H2O (R07764, EC 2.3.1.-, 4.2.1.-). Catalysed by 3-hydroxyacyl-[acyl-carrier-protein] dehydratase: Tchl_0741, Tchl_2761.
- (2E)-Octadecenoyl-[acp] => Octadecanoyl-[acyl-carrier protein]. (2E)-Octadecenoyl-[acp] + NADH + H+ <=> Octadecanoyl-[acyl-carrier protein] + NAD+ (R07765, EC 1.3.1.9). Catalysed by enoyl-[acyl-carrier protein] reductase I: Tchl_0768, Tchl_2550.

[Modules complete in this genome]
- beta-Oxidation, acyl-CoA synthesis (M00086)
- Fatty acid biosynthesis, initiation (M00082)
- Fatty acid biosynthesis, elongation (M00083)
- beta-Oxidation (M00087)
